Mismatch repair - Mycoplasmopsis bovis CQ-W70
KEGG pathway mbq03430
Organism: Mycoplasmopsis bovis CQ-W70 (Prokaryotes > Bacteria > Mycoplasmatota > Mycoplasmopsis)
Genes are placed on KEGG's reference pathway by orthology. The organism may not use every step.
Only part of this genome's gene assignments is listed here.
Class: Genetic Information Processing > Replication and repair

Genes
- K668_02410: DNA ligase [K01972; EC 6.5.1.2]
- dnaE (K668_00860): DNA polymerase III subunit alpha [K02337; EC 2.7.7.7]
- K668_03690: DNA polymerase III subunit gamma/tau [K02343; EC 2.7.7.7]
- polC (K668_00335): DNA polymerase III subunit alpha, Gram-positive type [K03763; EC 2.7.7.7]
